# Sulfur relay system - Bartonella sp. WD16.2
KEGG pathway barw04122
Organism: Bartonella sp. WD16.2 (Prokaryotes > Bacteria > Alphaproteobacteria > Bartonella)
Projected from a reference pathway through KEGG orthologs, so not all of it need apply to this organism.
Class: Genetic Information Processing > Folding, sorting and degradation

[Interactions and regulation (reference wiring, genes placed by orthology)]
- BWD162_007080 [iscS] activates BWD162_000520 [moeB].

[Genes]
- BWD162_007080: cysteine desulfurase [K04487; EC 2.8.1.7]
- BWD162_009820: tRNA (5-methylaminomethyl-2-thiouridylate)-methyltransferase [K00566; EC 2.8.1.13]
- BWD162_000520: Molybdopterin or thiamine biosynthesis adenylyltransferase [K21029; EC 2.7.7.80]
- BWD162_002980: sulfur carrier protein [K03154]
